Fructose and mannose metabolism in Rhodobacter sphaeroides (strain ATCC 17029 / ATH 2.4.9)
Subsystem of Path2Models BMID000000141445, a genome-scale metabolic model of Rhodobacter sphaeroides (strain ATCC 17029 / ATH 2.4.9). It holds 22 reactions and 34 genes.
The model assigns no subsystems; reactions are grouped by the KEGG pathway of their KEGG reaction, so a group may be only a fragment of its pathway. Arrows are two-way because the pipeline did not curate directions.

1. D-fructose-1,6-bisphosphate D-glyceraldehyde-3-phosphate-lyase (glycerone-phosphate-forming), EC 4.1.2.13
   D-fructofuranose 1,6-bisphosphate(4-) ⇌ D-glyceraldehyde 3-phosphate + glycerone phosphate  (intracellular)
   Genes: Rsph17029_1151 or Rsph17029_2942 or Rsph17029_4003 or MetaCyc_GHC8_4071_MONOMER or MetaCyc_GHC8_1171_MONOMER or MetaCyc_GHC8_2986_MONOMER
   KEGG R01068, R01070

2. D-glyceraldehyde-3-phosphate aldose-ketose-isomerase, EC 5.3.1.1
   glycerone phosphate ⇌ D-glyceraldehyde 3-phosphate  (intracellular)
   Genes: Rsph17029_0598 or MetaCyc_GHC8_611_MONOMER
   KEGG R01015

3. D-Fructose 1-phosphate D-glyceraldehyde-3-phosphate-lyase, EC 4.1.2.13
   D-glyceraldehyde + glycerone phosphate ⇌ D-fructofuranose 1-phosphate(2-)  (intracellular)
   Genes: Rsph17029_1151 or Rsph17029_2942 or Rsph17029_4003 or MetaCyc_GHC8_4071_MONOMER or MetaCyc_GHC8_1171_MONOMER or MetaCyc_GHC8_2986_MONOMER
   KEGG R02568

4. Protein-N(pai)-phosphohistidine:sugar N(pai)-phosphotransferase, EC 2.7.1.69
   2 H(+) + Protein histidine + D-fructofuranose 1-phosphate(2-) ⇌ beta-D-fructofuranose + Protein N(pi)-phospho-L-histidine  (intracellular)
   Genes: Rsph17029_0433 or Rsph17029_0435
   KEGG R03232

5. Protein-N(pai)-phosphohistidine:sugar N(pai)-phosphotransferase, EC 2.7.1.69
   2 H(+) + D-mannopyranose 6-phosphate(2-) + Protein histidine ⇌ D-mannopyranose + Protein N(pi)-phospho-L-histidine  (intracellular)
   Genes: Rsph17029_0318
   KEGG R02630

6. ATP:D-mannose 6-phosphotransferase, EC 2.7.1.1, 2.7.1.7
   H(+) + D-mannopyranose 6-phosphate(2-) + ADP ⇌ D-mannopyranose + ATP  (intracellular)
   Genes: Rsph17029_0318
   KEGG R01326

7. alpha-D-Glucose aldose-ketose-isomerase, EC 5.3.1.5
   alpha-D-glucose ⇌ beta-D-fructofuranose  (intracellular)
   Genes: Rsph17029_2838
   KEGG R00878

8. D-Mannitol:NAD+ 2-oxidoreductase, EC 1.1.1.11, 1.1.1.67
   H(+) + NADH(2-) + beta-D-fructofuranose ⇌ D-mannitol + NAD(+)  (intracellular)
   Genes: Rsph17029_1732
   KEGG R00868

9. ATP:D-fructose 6-phosphotransferase, EC 2.7.1.1, 2.7.1.4
   H(+) + ADP + beta-D-fructofuranose 6-phosphate(2-) ⇌ beta-D-fructofuranose + ATP  (intracellular)
   Genes: Rsph17029_0931
   KEGG R00760, R00867

10. ATP:D-fructose 1-phosphotransferase, EC 2.7.1.3
   H(+) + ADP + D-fructofuranose 1-phosphate(2-) ⇌ beta-D-fructofuranose + ATP  (intracellular)
   Genes: Rsph17029_0433 or Rsph17029_0435
   KEGG R00866

11. ATP:D-fructose-1-phosphate 6-phosphotransferase, EC 2.7.1.56
   H(+) + D-fructofuranose 1,6-bisphosphate(4-) + ADP ⇌ ATP + D-fructofuranose 1-phosphate(2-)  (intracellular)
   Genes: Rsph17029_0434 or MetaCyc_GHC8_445_MONOMER
   KEGG R02071

12. L-Fuculose-1-phosphate lactaldehyde-lyase, EC 4.1.2.17
   (S)-lactaldehyde + glycerone phosphate ⇌ L-fuculose 1-phosphate(2-)  (intracellular)
   Genes: Rsph17029_1025 or Rsph17029_2128 or MetaCyc_GHC8_1045_MONOMER or MetaCyc_GHC8_2162_MONOMER
   KEGG R02262

13. ATP:D-fructose-6-phosphate 1-phosphotransferase, EC 2.7.1.11
   H(+) + D-fructofuranose 1,6-bisphosphate(4-) + ADP ⇌ ATP + beta-D-fructofuranose 6-phosphate(2-)  (intracellular)
   Genes: Rsph17029_1009 or Rsph17029_2058 or Rsph17029_2944 or Rsph17029_3999 or MetaCyc_GHC8_1028_MONOMER
   KEGG R00756, R04779

14. D-Fructose-1,6-bisphosphate 1-phosphohydrolase, EC 3.1.3.11
   H2O + D-fructofuranose 1,6-bisphosphate(4-) ⇌ beta-D-fructofuranose 6-phosphate(2-) + phosphate  (intracellular)
   Genes: Rsph17029_2058 or Rsph17029_2944 or Rsph17029_3999 or Rsph17029_1009 or MetaCyc_GHC8_4067_MONOMER or MetaCyc_GHC8_2988_MONOMER or MetaCyc_GHC8_2091_MONOMER
   KEGG R00762, R04780

15. D-mannose-6-phosphate aldose-ketose-isomerase, EC 5.3.1.8
   beta-D-fructofuranose 6-phosphate(2-) ⇌ D-mannopyranose 6-phosphate(2-)  (intracellular)
   Genes: Rsph17029_2491 or MetaCyc_GHC8_2530_MONOMER
   KEGG R00772, R01819

16. D-mannose 6-phosphate 1,6-phosphomutase, EC 5.4.2.8
   alpha-D-mannose 1-phosphate(2-) ⇌ D-mannopyranose 6-phosphate(2-)  (intracellular)
   Genes: Rsph17029_2492 or MetaCyc_GHC8_2531_MONOMER
   KEGG R01818

17. diphosphate:D-fructose-6-phosphate 1-phosphotransferase, EC 2.7.1.90
   H(+) + D-fructofuranose 1,6-bisphosphate(4-) + phosphate ⇌ diphosphate(3-) + beta-D-fructofuranose 6-phosphate(2-)  (intracellular)
   Genes: Rsph17029_1009 or Rsph17029_2058 or Rsph17029_2944 or Rsph17029_3999
   KEGG R00764, R02073

18. GTP:alpha-D-mannose-1-phosphate guanylyltransferase, EC 2.7.7.13
   H(+) + GTP + alpha-D-mannose 1-phosphate(2-) ⇌ diphosphate(3-) + GDP-alpha-D-mannose  (intracellular)
   Genes: Rsph17029_2491 or MetaCyc_GHC8_2530_MONOMER
   KEGG R00885

19. GDP:D-mannose-1-phosphate guanylyltransferase, EC 2.7.7.22
   H(+) + GDP-alpha-D-mannose + phosphate ⇌ H(+) + GDP(2-) + alpha-D-mannose 1-phosphate(2-)  (intracellular)
   Genes: Rsph17029_2491 or MetaCyc_GHC8_2530_MONOMER
   KEGG R00883

20. D-Sorbitol:(acceptor) 1-oxidoreductase, EC 1.1.99.21
   D-glucitol + FAD ⇌ FADH2 + L-sorbopyranose  (intracellular)
   Genes: Rsph17029_1731
   KEGG R02925

21. R03234, EC 1.1.1.-
   H(+) + NADPH + L-sorbose 1-phosphate ⇌ D-glucitol 6-phosphate + NADP(+)  (intracellular)
   Genes: Rsph17029_3799
   KEGG R03234

22. R02438
   L-rhamnofuranose ⇌ L-rhamnopyranose  (intracellular)
   KEGG R02438

Genes: Rsph17029_1151, Rsph17029_2942, Rsph17029_4003, MetaCyc_GHC8_4071_MONOMER, MetaCyc_GHC8_1171_MONOMER, MetaCyc_GHC8_2986_MONOMER, Rsph17029_0598, MetaCyc_GHC8_611_MONOMER, Rsph17029_1009, Rsph17029_2058, Rsph17029_2944, Rsph17029_3999, MetaCyc_GHC8_1028_MONOMER, MetaCyc_GHC8_4067_MONOMER, MetaCyc_GHC8_2988_MONOMER, MetaCyc_GHC8_2091_MONOMER, Rsph17029_0433, Rsph17029_0435, Rsph17029_1731, Rsph17029_2838, Rsph17029_1732, Rsph17029_0318, Rsph17029_0931, Rsph17029_2491, MetaCyc_GHC8_2530_MONOMER, Rsph17029_2492, MetaCyc_GHC8_2531_MONOMER, Rsph17029_0434, MetaCyc_GHC8_445_MONOMER, Rsph17029_1025, Rsph17029_2128, MetaCyc_GHC8_1045_MONOMER, MetaCyc_GHC8_2162_MONOMER, Rsph17029_3799